# Homologous recombination - Bartonella tribocorum CIP 105476
KEGG pathway btr03440
Organism: Bartonella tribocorum CIP 105476 (Prokaryotes > Bacteria > Alphaproteobacteria > Bartonella)
Projected from a reference pathway through KEGG orthologs, so not all of it need apply to this organism.
Class: Genetic Information Processing > Replication and repair

Genes
  recJ (BT_1474): single-stranded-DNA-specific exonuclease [K07462; EC 3.1.-.-]
  ssb (BT_0362): single-strand binding protein (ssb) [K03111]
  ssb (BT_0444): single-strand binding protein (ssb) [K03111]
  ssb (BT_0546): single-strand binding protein (ssb) [K03111]
  ssb (BT_0961): single-strand binding protein (ssb) [K03111]
  ssb (BT_1001): single-strand binding protein (ssb) [K03111]
  ssb (BT_1438): single-strand DNA binding protein [K03111]
  ssb (BT_2289): single-strand binding protein (ssb) [K03111]
  recF (BT_0131): DNA replication and repair protein [K03629]
  recO (BT_0788): DNA repair protein RecO [K03584]
  recR (BT_0256): recombination protein RecR [K06187]
  recA (BT_1490): RecA protein [K03553]
  polA (BT_0007): DNA polymerase I [K02335; EC 2.7.7.7]
  ruvA (BT_2376): holliday junction DNA helicase RuvA [K03550]
  ruvB (BT_2375): Holliday junction DNA helicase RuvB [K03551; EC 5.6.2.4]
  BT_0369: phage-related conserved hypothetical protein [K01159; EC 3.1.21.10]
  BT_0993: phage-related conserved hypothetical protein [K01159; EC 3.1.21.10]
  BT_2296: phage-related conserved hypothetical protein [K01159; EC 3.1.21.10]
  ruvC (BT_2377): Holliday junction nuclease ruvC [K01159; EC 3.1.21.10]
  recG (BT_1365): ATP-dependent DNA helicase [K03655; EC 5.6.2.4]
  dnaE (BT_1364): DNA polymerase III alpha subunit [K02337; EC 2.7.7.7]
  dnaN (BT_0130): DNA polymerase III, beta chain [K02338; EC 2.7.7.7]
  dnaX (BT_0258): DNA polymerase III gamma and tau subunit [K02343; EC 2.7.7.7]
  BT_2598: putative DNA polymerase III [K02340; EC 2.7.7.7]
  dnaC (BT_1166): DNA polymerase III, delta prime subunit [K02341; EC 2.7.7.7]
  dnaQ (BT_0005): DNA polymerase III epsilon chain [K02342; EC 2.7.7.7]
  BT_0828: putative DNA polymerase III chi subunit [K02339; EC 2.7.7.7]
  priA (BT_2473): primosomal replication factor Y [K04066; EC 5.6.2.4]
